cutin biosynthesis in an organism or community that the file does not name
Subsystem of filtered-Reactions.tbl (DriesClose/Validation-PaRMMoSaHN), a genome-scale metabolic model of an organism or community that the file does not name. It holds 33 reactions.

1. Butanoate:CoA ligase (AMP-forming) (rxn00873_c0), EC 6.2.1.3
   ATP + CoA + Butyrate → PPi + H+ + AMP + Butyryl-CoA  (cytosol)

2. Palmitate:CoA ligase (AMP-forming) (rxn00947_c0), EC 6.2.1.3
   ATP + CoA + Palmitate → PPi + H+ + AMP + Palmitoyl-CoA  (cytosol)

3. FACOAL140(ISO) (rxn05247_c0), EC 6.2.1.3
   ATP + CoA + fa1 → PPi + AMP + fa1coa  (cytosol)

4. FACOAL150(anteiso) (rxn05248_c0), EC 6.2.1.3
   ATP + CoA + fa4 → PPi + AMP + fa4coa  (cytosol)

5. FACOAL150(ISO) (rxn05249_c0), EC 6.2.1.3
   ATP + CoA + fa3 → PPi + AMP + fa3coa  (cytosol)

6. FACOAL160(ISO) (rxn05250_c0), EC 6.2.1.3
   ATP + CoA + fa6 → PPi + AMP + fa6coa  (cytosol)

7. FACOAL170(anteiso) (rxn05251_c0), EC 6.2.1.3
   ATP + CoA + fa12 → PPi + AMP + fa12coa  (cytosol)

8. FACOAL170(ISO) (rxn05252_c0), EC 6.2.1.3
   ATP + CoA + fa11 → PPi + AMP + fa11coa  (cytosol)

9. acyl-coenzyme A ligase (rxn05736_c0), EC 6.2.1.3
   ATP + CoA + Myristic acid → PPi + H+ + AMP + Myristoyl-CoA  (cytosol)

10. fatty-acid-CoA ligase (decanoate transport via vectoral Co-A coupling) (rxn08448_c0), EC 6.2.1.3
   ATP [cytosol] + CoA [cytosol] + H+ [extracellular space] + Decanoate [extracellular space] → PPi [cytosol] + 2 H+ [cytosol] + AMP [cytosol] + Decanoyl-CoA [cytosol]

11. fatty-acid-CoA ligase (dodecanoate transport via vectoral Co-A coupling) (rxn08449_c0), EC 6.2.1.3
   ATP [cytosol] + CoA [cytosol] + H+ [extracellular space] + ddca [extracellular space] → PPi [cytosol] + 2 H+ [cytosol] + AMP [cytosol] + Lauroyl-CoA [cytosol]

12. fatty-acid-CoA ligase (tetradecanoate transport via vectoral Co-A coupling) (rxn08450_c0), EC 6.2.1.3
   ATP [cytosol] + CoA [cytosol] + H+ [extracellular space] + Myristic acid [extracellular space] → PPi [cytosol] + 2 H+ [cytosol] + AMP [cytosol] + Myristoyl-CoA [cytosol]

13. fatty-acid-CoA ligase (tetradecenoate transport via vectoral Co-A coupling) (rxn08451_c0), EC 6.2.1.3
   ATP [cytosol] + CoA [cytosol] + H+ [extracellular space] + tetradecenoate [extracellular space] → PPi [cytosol] + H+ [cytosol] + AMP [cytosol] + Tetradecenoyl-CoA [cytosol]

14. fatty-acid-CoA ligase (hexadecanoate transport via vectoral Co-A coupling) (rxn08452_c0), EC 6.2.1.3
   ATP [cytosol] + CoA [cytosol] + H+ [extracellular space] + Palmitate [extracellular space] → PPi [cytosol] + 2 H+ [cytosol] + AMP [cytosol] + Palmitoyl-CoA [cytosol]

15. fatty-acid-CoA ligase (hexadecenoate transport via vectoral Co-A coupling) (rxn08453_c0), EC 6.2.1.3
   ATP [cytosol] + CoA [cytosol] + H+ [extracellular space] + hexadecenoate [extracellular space] → PPi [cytosol] + H+ [cytosol] + AMP [cytosol] + Hexadecenoyl-CoA [cytosol]

16. fatty-acid-CoA ligase (octadecanoate transport via vectoral Co-A coupling) (rxn08454_c0), EC 6.2.1.3
   ATP [cytosol] + CoA [cytosol] + H+ [extracellular space] + ocdca [extracellular space] → PPi [cytosol] + 2 H+ [cytosol] + AMP [cytosol] + strcoa [cytosol]

17. fatty-acid-CoA ligase (octadecenoate transport via vectoral Co-A coupling) (rxn08455_c0), EC 6.2.1.3
   ATP [cytosol] + CoA [cytosol] + H+ [extracellular space] + octadecenoate [extracellular space] → PPi [cytosol] + H+ [cytosol] + AMP [cytosol] + Octadecenoyl-CoA [cytosol]

18. fatty-acid-CoA ligase (hexanoate transport via vectoral Co-A coupling) (rxn08456_c0), EC 6.2.1.3
   ATP [cytosol] + CoA [cytosol] + H+ [extracellular space] + Hexanoate [extracellular space] → PPi [cytosol] + 2 H+ [cytosol] + AMP [cytosol] + Hexanoyl-CoA [cytosol]

19. fatty-acid-CoA ligase (octanoate transport via vectoral Co-A coupling) (rxn08457_c0), EC 6.2.1.3
   ATP [cytosol] + CoA [cytosol] + H+ [extracellular space] + octanoate [extracellular space] → PPi [cytosol] + 2 H+ [cytosol] + AMP [cytosol] + Octanoyl-CoA [cytosol]

20. octanoyl-CoA ligase (rxn09444_c0), EC 6.2.1.3
   ATP + CoA + octanoate → PPi + H+ + AMP + Octanoyl-CoA  (cytosol)

21. fatty-acid--CoA ligase (octadecynoate) (rxn09447_c0), EC 6.2.1.3
   ATP + CoA + octadecynoate → PPi + AMP + Octadecynoyl-CoA  (cytosol)

22. acyl-coenzyme A ligase (rxn09449_c0), EC 6.2.1.3
   ATP + CoA + ocdca → PPi + H+ + AMP + strcoa  (cytosol)

23. acyl-coenzyme A ligase (rxn09452_c0), EC 6.2.1.3
   ATP + CoA + ddca → PPi + H+ + AMP + Lauroyl-CoA  (cytosol)

24. fatty-acid--CoA ligase (decanoate), peroxisomal (rxn09453_c0), EC 6.2.1.3
   ATP + CoA + Decanoate → PPi + H+ + AMP + Decanoyl-CoA  (cytosol)

25. fatty-acid--CoA ligase (Iso-C16:1) (rxn10019_c0), EC 6.2.1.3
   ATP + CoA + Fatty acid (Iso-C16:1) ⇌ PPi + H+ + AMP + Iso-C16:1 CoA  (cytosol)

26. fatty-acid--CoA ligase (anteiso-C17:1) (rxn10020_c0), EC 6.2.1.3
   ATP + CoA + Fatty acid (Anteiso-C17:1) ⇌ PPi + H+ + AMP + Anteiso-C17:1 CoA  (cytosol)

27. fatty-acid--CoA ligase (Iso-C17:1) (rxn10021_c0), EC 6.2.1.3
   ATP + CoA + Fatty acid (Iso-C17:1) ⇌ PPi + H+ + AMP + Iso-C17:1 CoA  (cytosol)

28. fatty-acid--CoA ligase (Iso-C14:0) (rxn10404_c0), EC 6.2.1.3
   ATP + CoA + fa1 → PPi + AMP + Iso-C14:0 CoA  (cytosol)

29. fatty-acid--CoA ligase (anteiso-C15:0) (rxn10405_c0), EC 6.2.1.3
   ATP + CoA + fa4 → PPi + AMP + Anteiso-C15:0 CoA  (cytosol)

30. fatty-acid--CoA ligase (Iso-C15:0) (rxn10406_c0), EC 6.2.1.3
   ATP + CoA + fa3 → PPi + AMP + Iso-C15:0 CoA  (cytosol)

31. fatty-acid--CoA ligase (Iso-C16:0) (rxn10407_c0), EC 6.2.1.3
   ATP + CoA + fa6 → PPi + AMP + Iso-C16:0 CoA  (cytosol)

32. fatty-acid--CoA ligase (Iso-C17:0) (rxn10409_c0), EC 6.2.1.3
   ATP + CoA + fa11 → PPi + AMP + Iso-C17:0 CoA  (cytosol)

33. acyl coa transferase (c18:1(c9)) (rxn12282_c0), EC 6.2.1.3
   ATP + CoA + Oleate → PPi + H+ + AMP + cis-octadec-9-enoyl-coa  (cytosol)